# Cardiolipin Biosynthesis CL(i-12:0/i-16:0/i-12:0/i-13:0) (SMP0052469, PW053377)

Organism: Homo sapiens
Category: Disease

## Summary
Cardiolipin (CL) is an important component of the inner mitochondrial membrane where it constitutes about 20% of the total lipid composition. It is essential for the optimal function of numerous enzymes that are involved in mitochondrial energy metabolism. (Wikipedia) Cardiolipin biosynthesis occurs mainly in the mitochondria, but there also exists an alternative synthesis route for CDP-diacylglycerol that takes place in the endoplasmic reticulum. This second route may supplement this pathway. All membrane-localized enzymes are coloured dark green in the image. First, dihydroxyacetone phosphate (or glycerone phosphate) from glycolysis is used by the cytosolic enzyme glycerol-3-phosphate dehydrogenase [NAD(+)] to synthesize sn-glycerol 3-phosphate. Second, the mitochondrial outer membrane enzyme glycerol-3-phosphate acyltransferase esterifies an acyl-group to the sn-1 position of sn-glycerol 3-phosphate to form 1-acyl-sn-glycerol 3-phosphate (lysophosphatidic acid or LPA). Third, the enzyme 1-acyl-sn-glycerol-3-phosphate acyltransferase converts LPA into phosphatidic acid (PA or 1,2-diacyl-sn-glycerol 3-phosphate) by esterifying an acyl-group to the sn-2 position of the glycerol backbone. PA is then transferred to the inner mitochondrial membrane to continue cardiolipin synthesis. Fourth, magnesium-dependent phosphatidate cytidylyltransferase catalyzes the conversion of PA into CDP-diacylglycerol. Fifth, CDP-diacylglycerol--glycerol-3-phosphate 3-phosphatidyltransferase synthesizes phosphatidylglycerophosphate (PGP). Sixth, phosphatidylglycerophosphatase and protein-tyrosine phosphatase dephosphorylates PGP to form phosphatidylglycerol (PG). Last, cardiolipin synthase catalyzes the synthesis of cardiolipin by transferring a phosphatidyl group from a second CDP-diacylglycerol to PG. It requires a divalent metal cation cofactor. Newly synthesized cardiolipins undergo remodeling, a process carried out by the enzyme tafazzin. A mutated tafazzin gene disrupts this post-synthetic remodeling and causes Barth syndrome (BTHS), an X-linked human disease (PMID: 16973164). BTHS patients seem to lack acyl specificity and consequently, many potential cardiolipin species can exist (PMID: 16226238).

## Reactions
1. NADH + Dihydroxyacetone phosphate + Hydrogen Ion => NAD + Glycerol 3-phosphate; catalysed by Glycerol-3-phosphate dehydrogenase [NAD(+)], cytoplasmic (GPD1)
2. Isododecanoyl-CoA + Glycerol 3-phosphate => Coenzyme A + LPA(i-12:0/0:0); catalysed by Glycerol-3-phosphate acyltransferase 1, mitochondrial (GPAM)
3. LPA(i-12:0/0:0) + Isohexadecanoyl-CoA => Coenzyme A + PA(i-12:0/i-16:0); catalysed by 1-acyl-sn-glycerol-3-phosphate acyltransferase epsilon (AGPAT5)
4. Cytidine triphosphate + PA(i-12:0/i-16:0) => CDP-DG(i-12:0/i-16:0) + Pyrophosphate; catalysed by Phosphatidate cytidylyltransferase 2 (CDS2); EC 2.7.7.41
5. CDP-DG(i-12:0/i-16:0) + Glycerol 3-phosphate => Cytidine monophosphate + PGP(i-12:0/i-16:0); catalysed by CDP-diacylglycerol--glycerol-3-phosphate 3-phosphatidyltransferase, mitochondrial (PGS1); EC 2.7.8.5
6. Water + PGP(i-12:0/i-16:0) => PG(i-12:0/i-16:0) + Phosphate; catalysed by Phosphatidylglycerophosphatase and protein-tyrosine phosphatase 1 (PTPMT1)
7. PG(i-12:0/i-16:0) + CDP-DG(i-12:0/i-13:0) => Cytidine monophosphate + CL(i-12:0/i-16:0/i-12:0/i-13:0); catalysed by Cardiolipin synthase (CRLS1)

## Linked pathways
Glycolysis via Dihydroxyacetone phosphate

## Proteins
Phosphatidate cytidylyltransferase 2 (CDS2, O95674); Cardiolipin synthase (CRLS1, Q9UJA2); CDP-diacylglycerol--glycerol-3-phosphate 3-phosphatidyltransferase, mitochondrial (PGS1, Q32NB8); Glycerol-3-phosphate acyltransferase 1, mitochondrial (GPAM, Q9HCL2); Glycerol-3-phosphate dehydrogenase [NAD(+)], cytoplasmic (GPD1, P21695); Phosphatidylglycerophosphatase and protein-tyrosine phosphatase 1 (PTPMT1, Q8WUK0); 1-acyl-sn-glycerol-3-phosphate acyltransferase epsilon (AGPAT5, Q9NUQ2)

## Metabolites
CDP-DG(i-12:0/i-13:0); CDP-DG(i-12:0/i-16:0); CL(i-12:0/i-16:0/i-12:0/i-13:0); Coenzyme A; Cytidine monophosphate; Cytidine triphosphate; Dihydroxyacetone phosphate; Glycerol 3-phosphate; Hydrogen Ion; Isododecanoyl-CoA; Isohexadecanoyl-CoA; LPA(i-12:0/0:0); NAD; NADH; PA(i-12:0/i-16:0); PG(i-12:0/i-16:0); PGP(i-12:0/i-16:0); Phosphate; Pyrophosphate; Water

## References
PMID 16678169, PMID 21173190, PMID 22409430, PMID 18238778, PMID 16460752, PMID 24549054, PMID 7772607, PMID 14702039, PMID 17974005